Path2Models BMID000000142487: Polycyclic aromatic hydrocarbon degradation
Organism: Escherichia coli (strain ATCC 55124 / KO11)
1 reaction.
The model assigns no subsystems; reactions are grouped by the KEGG pathway of their KEGG reaction, so a group may be only a fragment of its pathway. Arrows are two-way because the pipeline did not curate directions.

1. Protocatechuate:oxygen 3,4-oxidoreductase (decyclizing) (MNXR4119_i), EC 1.13.11.3
   2 H(+) + 3-carboxy-cis,cis-muconate(3-) <-> 3,4-dihydroxybenzoate + dioxygen  (intracellular)
   KEGG R01631